Drug metabolism - other enzymes in Mycoplasmoides pneumoniae M1139
Subsystem of 1263763.3 (emmamglass/PATHGENN), a genome-scale metabolic model of Mycoplasmoides pneumoniae M1139. It holds 8 reactions and 5 genes.
The model file names no subsystems; reactions are grouped by the subsystem or pathway that their identifiers have in BiGG, VMH, KEGG or MetaCyc, so a group may be only a fragment of its pathway.
The model names genes by KEGG entries, such as mpn:MPN065. These are probably homologs, not this organism's own genes.

1. 5'-deoxy-5-fluorocytidine aminohydrolase, EC 3.5.4.5
   5'-Deoxy-5-fluorocytidine + H2O + H+ <-> Doxifluridine + NH3  (cytosol)
   Genes: mpn:MPN065

2. ATP:5-fluorouridine 5'-phosphotransferase, EC 2.7.1.48
   5-Fluorouridine + ATP <-> 5-Fluorouridine monophosphate + ADP + H+  (cytosol)
   Genes: mpn:MPN561

3. 6-Methylthiopurine 5'-Monophosphate Ribonucleotide:Diphosphate Phospho-D-Ribosyltransferase, EC 2.4.2.8
   6-Methylmercaptopurine + PRPP <-> 6-Methylthioinosine-5'-monophosphate + PPi + H+  (cytosol)
   Genes: mpm:MPNA6720

4. 6-Thioinosine 5'-Monophosphate:Diphosphate Phospho-D-Ribosyltransferase, EC 2.4.2.8
   Mercaptopurine + PRPP <-> 6-Thioinosine 5'-monophosphate + PPi + H+  (cytosol)
   Genes: mpm:MPNA6720

5. 6-Thioguanosine Monophosphate:Diphosphate Phospho-D-Ribosyltransferase, EC 2.4.2.8
   Thioguanine + PRPP <-> 6-Thioguanosine monophosphate + PPi + H+  (cytosol)
   Genes: mpm:MPNA6720

6. 5'-deoxy-5-fluorouridine:phosphate deoxy-alpha-D-ribosyltransferase, EC 2.4.2.4
   5-FU + 5-Deoxyribose-1-phosphate -> Phosphate + Doxifluridine  (cytosol)
   Genes: mpm:MPNA0640

7. 5-fluorodeoxyuridine:phosphate deoxy-alpha-D-ribosyltransferase, EC 2.4.2.4
   deoxyribose-1-phosphate + 5-FU -> Floxuridine + Phosphate  (cytosol)
   Genes: mpm:MPNA0640

8. ATP:5-fluorodeoxyuridine 5'-phosphotransferase, EC 2.7.1.21
   ATP + Floxuridine <-> 5-Fluorodeoxyuridine monophosphate + ADP + H+  (cytosol)
   Genes: mpm:MPNA0440